Pathway: Riboflavin metabolism - Bacillus sp. PGP15
KEGG pathway bapp00740
Organism: Bacillus sp. PGP15 (Prokaryotes > Bacteria > Bacilli > Bacillus)
Derived from the reference map by orthology, which does not show that the pathway is active here.
Only part of this genome's gene assignments is listed here.
Class: Metabolism > Metabolism of cofactors and vitamins

Reactions
GTP => 2,5-Diamino-6-(5-phospho-D-ribosylamino)pyrimidin-4(3H)-one. GTP + 4 H2O <=> Formate + 2,5-Diamino-6-(5-phospho-D-ribosylamino)pyrimidin-4(3H)-one + 2 Orthophosphate (R00425, EC 3.5.4.25). Catalysed by 3,4-dihydroxy 2-butanone 4-phosphate synthase / GTP cyclohydrolase II: ribBA (MU858_20660).
D-Ribulose 5-phosphate => L-3,4-Dihydroxybutan-2-one 4-phosphate. D-Ribulose 5-phosphate <=> L-3,4-Dihydroxybutan-2-one 4-phosphate + Formate (R07281, EC 4.1.99.12). Catalysed by 3,4-dihydroxy 2-butanone 4-phosphate synthase / GTP cyclohydrolase II: ribBA.
5-Amino-6-(1-D-ribitylamino)uracil + L-3,4-Dihydroxybutan-2-one 4-phosphate => 6,7-Dimethyl-8-(D-ribityl)lumazine. 5-Amino-6-(1-D-ribitylamino)uracil + L-3,4-Dihydroxybutan-2-one 4-phosphate <=> 6,7-Dimethyl-8-(D-ribityl)lumazine + 2 H2O + Orthophosphate (R04457, EC 2.5.1.78). Catalysed by 6,7-dimethyl-8-ribityllumazine synthase: ribH (MU858_20665).
6,7-Dimethyl-8-(D-ribityl)lumazine => Riboflavin. 2 6,7-Dimethyl-8-(D-ribityl)lumazine <=> Riboflavin + 5-Amino-6-(1-D-ribitylamino)uracil (R00066, EC 2.5.1.9). Catalysed by riboflavin synthase: ribE (MU858_20655).
